A KEGG organism pathway
Organism: Cobetia sp. AM6 (Prokaryotes > Bacteria > other Gammaproteobacteria > Cobetia)
The steps and any description are KEGG's general ones. This genome's genes are matched to them by orthology.

Reaction sequence 1
Step 1: Acetyl-[acyl-carrier protein] + Malonyl-[acyl-carrier protein] => Acetoacetyl-[acp]. Acetyl-[acyl-carrier protein] + Malonyl-[acyl-carrier protein] <=> Acetoacetyl-[acp] + CO2 + Acyl-carrier protein (R04355, EC 2.3.1.179, 2.3.1.41). Catalysed by 3-oxoacyl-[acyl-carrier-protein] synthase I: CLAM6_27500, fabB (CLAM6_33200); 3-oxoacyl-[acyl-carrier-protein] synthase II: fabF_1 (CLAM6_08940), fabF_2 (CLAM6_27530).
Step 2: Acetoacetyl-[acp] => (3R)-3-Hydroxybutanoyl-[acyl-carrier protein]. (3R)-3-Hydroxybutanoyl-[acyl-carrier protein] + NADP+ <=> Acetoacetyl-[acp] + NADPH + H+ (R04533, EC 1.1.1.100). Catalysed by 3-oxoacyl-[acyl-carrier protein] reductase: CLAM6_08410, fabG (CLAM6_08920), CLAM6_20720, speA_2 (CLAM6_27190), CLAM6_27520.
Step 3: (3R)-3-Hydroxybutanoyl-[acyl-carrier protein] => But-2-enoyl-[acyl-carrier protein]. (3R)-3-Hydroxybutanoyl-[acyl-carrier protein] <=> But-2-enoyl-[acyl-carrier protein] + H2O (R04428, EC 4.2.1.59). Catalysed by 3-hydroxyacyl-[acyl-carrier protein] dehydratase / trans-2-decenoyl-[acyl-carrier protein] isomerase: fabA (CLAM6_33190); 3-hydroxyacyl-[acyl-carrier-protein] dehydratase: fabZ (CLAM6_31490).
Step 4: But-2-enoyl-[acyl-carrier protein] => Butyryl-[acp]. Butyryl-[acp] + NAD+ <=> But-2-enoyl-[acyl-carrier protein] + NADH + H+ (R04429, EC 1.3.1.9). Catalysed by enoyl-[acyl-carrier protein] reductase I: CLAM6_20120; enoyl-[acyl-carrier protein] reductase / trans-2-enoyl-CoA reductase (NAD+): fabV (CLAM6_29160). Alternatively: Butyryl-[acp] + NADP+ <=> But-2-enoyl-[acyl-carrier protein] + NADPH + H+ (R04430, EC 1.3.1.10). Catalysed by enoyl-[acyl-carrier protein] reductase I: CLAM6_20120.
Step 5: Butyryl-[acp] + Malonyl-[acyl-carrier protein] => 3-Oxohexanoyl-[acp]. Butyryl-[acp] + Malonyl-[acyl-carrier protein] <=> 3-Oxohexanoyl-[acp] + CO2 + Acyl-carrier protein (R04952, EC 2.3.1.179, 2.3.1.41). Catalysed by 3-oxoacyl-[acyl-carrier-protein] synthase I: CLAM6_27500, fabB; 3-oxoacyl-[acyl-carrier-protein] synthase II: fabF_1, fabF_2.
Step 6: 3-Oxohexanoyl-[acp] => (3R)-3-Hydroxyhexanoyl-[acyl-carrier protein]. (3R)-3-Hydroxyhexanoyl-[acyl-carrier protein] + NADP+ <=> 3-Oxohexanoyl-[acp] + NADPH + H+ (R04953, EC 1.1.1.100). Catalysed by 3-oxoacyl-[acyl-carrier protein] reductase: CLAM6_08410, fabG, CLAM6_20720, speA_2, CLAM6_27520.
Step 7: (3R)-3-Hydroxyhexanoyl-[acyl-carrier protein] => trans-Hex-2-enoyl-[acp]. (3R)-3-Hydroxyhexanoyl-[acyl-carrier protein] <=> trans-Hex-2-enoyl-[acp] + H2O (R04954, EC 4.2.1.59). Catalysed by 3-hydroxyacyl-[acyl-carrier protein] dehydratase / trans-2-decenoyl-[acyl-carrier protein] isomerase: fabA; 3-hydroxyacyl-[acyl-carrier-protein] dehydratase: fabZ.
Step 8: trans-Hex-2-enoyl-[acp] => Hexanoyl-[acp]. Hexanoyl-[acp] + NAD+ <=> trans-Hex-2-enoyl-[acp] + NADH + H+ (R04955, EC 1.3.1.9). Catalysed by enoyl-[acyl-carrier protein] reductase I: CLAM6_20120; enoyl-[acyl-carrier protein] reductase / trans-2-enoyl-CoA reductase (NAD+): fabV. Alternatively: Hexanoyl-[acp] + NADP+ <=> trans-Hex-2-enoyl-[acp] + NADPH + H+ (R04956, EC 1.3.1.10). Catalysed by enoyl-[acyl-carrier protein] reductase I: CLAM6_20120.
Step 9: Hexanoyl-[acp] + Malonyl-[acyl-carrier protein] => 3-Oxooctanoyl-[acp]. Hexanoyl-[acp] + Malonyl-[acyl-carrier protein] <=> 3-Oxooctanoyl-[acp] + CO2 + Acyl-carrier protein (R04957, EC 2.3.1.179, 2.3.1.41). Catalysed by 3-oxoacyl-[acyl-carrier-protein] synthase I: CLAM6_27500, fabB; 3-oxoacyl-[acyl-carrier-protein] synthase II: fabF_1, fabF_2.
Step 10: 3-Oxooctanoyl-[acp] => (3R)-3-Hydroxyoctanoyl-[acyl-carrier protein]. (3R)-3-Hydroxyoctanoyl-[acyl-carrier protein] + NADP+ <=> 3-Oxooctanoyl-[acp] + NADPH + H+ (R04536, EC 1.1.1.100). Catalysed by 3-oxoacyl-[acyl-carrier protein] reductase: CLAM6_08410, fabG, CLAM6_20720, speA_2, CLAM6_27520.
Step 11: (3R)-3-Hydroxyoctanoyl-[acyl-carrier protein] => trans-Oct-2-enoyl-[acp]. (3R)-3-Hydroxyoctanoyl-[acyl-carrier protein] <=> trans-Oct-2-enoyl-[acp] + H2O (R04537, EC 4.2.1.59). Catalysed by 3-hydroxyacyl-[acyl-carrier protein] dehydratase / trans-2-decenoyl-[acyl-carrier protein] isomerase: fabA; 3-hydroxyacyl-[acyl-carrier-protein] dehydratase: fabZ.
Step 12: trans-Oct-2-enoyl-[acp] => Octanoyl-[acp]. Octanoyl-[acp] + NAD+ <=> trans-Oct-2-enoyl-[acp] + NADH + H+ (R04958, EC 1.3.1.9). Catalysed by enoyl-[acyl-carrier protein] reductase I: CLAM6_20120; enoyl-[acyl-carrier protein] reductase / trans-2-enoyl-CoA reductase (NAD+): fabV. Alternatively: Octanoyl-[acp] + NADP+ <=> trans-Oct-2-enoyl-[acp] + NADPH + H+ (R04959, EC 1.3.1.10). Catalysed by enoyl-[acyl-carrier protein] reductase I: CLAM6_20120.
Step 13: Octanoyl-[acp] + Malonyl-[acyl-carrier protein] => 3-Oxodecanoyl-[acp]. Octanoyl-[acp] + Malonyl-[acyl-carrier protein] <=> 3-Oxodecanoyl-[acp] + CO2 + Acyl-carrier protein (R04960, EC 2.3.1.179, 2.3.1.41). Catalysed by 3-oxoacyl-[acyl-carrier-protein] synthase I: CLAM6_27500, fabB; 3-oxoacyl-[acyl-carrier-protein] synthase II: fabF_1, fabF_2.
Step 14: 3-Oxodecanoyl-[acp] => (3R)-3-Hydroxydecanoyl-[acyl-carrier protein]. (3R)-3-Hydroxydecanoyl-[acyl-carrier protein] + NADP+ <=> 3-Oxodecanoyl-[acp] + NADPH (R04534, EC 1.1.1.100). Catalysed by 3-oxoacyl-[acyl-carrier protein] reductase: CLAM6_08410, fabG, CLAM6_20720, speA_2, CLAM6_27520.
Step 15: (3R)-3-Hydroxydecanoyl-[acyl-carrier protein] => trans-Dec-2-enoyl-[acp]. (3R)-3-Hydroxydecanoyl-[acyl-carrier protein] <=> trans-Dec-2-enoyl-[acp] + H2O (R04535, EC 4.2.1.59). Catalysed by 3-hydroxyacyl-[acyl-carrier protein] dehydratase / trans-2-decenoyl-[acyl-carrier protein] isomerase: fabA; 3-hydroxyacyl-[acyl-carrier-protein] dehydratase: fabZ.
Step 16: trans-Dec-2-enoyl-[acp] => Decanoyl-[acp]. Decanoyl-[acp] + NAD+ <=> trans-Dec-2-enoyl-[acp] + NADH + H+ (R04961, EC 1.3.1.9). Catalysed by enoyl-[acyl-carrier protein] reductase I: CLAM6_20120; enoyl-[acyl-carrier protein] reductase / trans-2-enoyl-CoA reductase (NAD+): fabV. Alternatively: Decanoyl-[acp] + NADP+ <=> trans-Dec-2-enoyl-[acp] + NADPH + H+ (R04962, EC 1.3.1.10). Catalysed by enoyl-[acyl-carrier protein] reductase I: CLAM6_20120.
Step 17: Decanoyl-[acp] + Malonyl-[acyl-carrier protein] => 3-Oxododecanoyl-[acp]. Decanoyl-[acp] + Malonyl-[acyl-carrier protein] <=> 3-Oxododecanoyl-[acp] + CO2 + Acyl-carrier protein (R04963, EC 2.3.1.179, 2.3.1.41). Catalysed by 3-oxoacyl-[acyl-carrier-protein] synthase I: CLAM6_27500, fabB; 3-oxoacyl-[acyl-carrier-protein] synthase II: fabF_1, fabF_2.
Step 18: 3-Oxododecanoyl-[acp] => (3R)-3-Hydroxydodecanoyl-[acyl-carrier protein]. (3R)-3-Hydroxydodecanoyl-[acyl-carrier protein] + NADP+ <=> 3-Oxododecanoyl-[acp] + NADPH + H+ (R04964, EC 1.1.1.100). Catalysed by 3-oxoacyl-[acyl-carrier protein] reductase: CLAM6_08410, fabG, CLAM6_20720, speA_2, CLAM6_27520.
Step 19: (3R)-3-Hydroxydodecanoyl-[acyl-carrier protein] => trans-Dodec-2-enoyl-[acp]. (3R)-3-Hydroxydodecanoyl-[acyl-carrier protein] <=> trans-Dodec-2-enoyl-[acp] + H2O (R04965, EC 4.2.1.59). Catalysed by 3-hydroxyacyl-[acyl-carrier protein] dehydratase / trans-2-decenoyl-[acyl-carrier protein] isomerase: fabA; 3-hydroxyacyl-[acyl-carrier-protein] dehydratase: fabZ.
Step 20: trans-Dodec-2-enoyl-[acp] => Dodecanoyl-[acyl-carrier protein]. Dodecanoyl-[acyl-carrier protein] + NAD+ <=> trans-Dodec-2-enoyl-[acp] + NADH + H+ (R04724, EC 1.3.1.9). Catalysed by enoyl-[acyl-carrier protein] reductase I: CLAM6_20120; enoyl-[acyl-carrier protein] reductase / trans-2-enoyl-CoA reductase (NAD+): fabV. Alternatively: Dodecanoyl-[acyl-carrier protein] + NADP+ <=> trans-Dodec-2-enoyl-[acp] + NADPH + H+ (R04725, EC 1.3.1.10). Catalysed by enoyl-[acyl-carrier protein] reductase I: CLAM6_20120.
Step 21: Dodecanoyl-[acyl-carrier protein] + Malonyl-[acyl-carrier protein] => 3-Oxotetradecanoyl-[acp]. Dodecanoyl-[acyl-carrier protein] + Malonyl-[acyl-carrier protein] <=> 3-Oxotetradecanoyl-[acp] + CO2 + Acyl-carrier protein (R04726, EC 2.3.1.179, 2.3.1.41). Catalysed by 3-oxoacyl-[acyl-carrier-protein] synthase I: CLAM6_27500, fabB; 3-oxoacyl-[acyl-carrier-protein] synthase II: fabF_1, fabF_2.
Step 22: 3-Oxotetradecanoyl-[acp] => (3R)-3-Hydroxytetradecanoyl-[acyl-carrier protein]. (3R)-3-Hydroxytetradecanoyl-[acyl-carrier protein] + NADP+ <=> 3-Oxotetradecanoyl-[acp] + NADPH + H+ (R04566, EC 1.1.1.100). Catalysed by 3-oxoacyl-[acyl-carrier protein] reductase: CLAM6_08410, fabG, CLAM6_20720, speA_2, CLAM6_27520.
Step 23: (3R)-3-Hydroxytetradecanoyl-[acyl-carrier protein] => trans-Tetradec-2-enoyl-[acp]. (3R)-3-Hydroxytetradecanoyl-[acyl-carrier protein] <=> trans-Tetradec-2-enoyl-[acp] + H2O (R04568, EC 4.2.1.59). Catalysed by 3-hydroxyacyl-[acyl-carrier protein] dehydratase / trans-2-decenoyl-[acyl-carrier protein] isomerase: fabA; 3-hydroxyacyl-[acyl-carrier-protein] dehydratase: fabZ.
Step 24: trans-Tetradec-2-enoyl-[acp] => Tetradecanoyl-[acp]. Tetradecanoyl-[acp] + NAD+ <=> trans-Tetradec-2-enoyl-[acp] + NADH + H+ (R04966, EC 1.3.1.9). Catalysed by enoyl-[acyl-carrier protein] reductase I: CLAM6_20120; enoyl-[acyl-carrier protein] reductase / trans-2-enoyl-CoA reductase (NAD+): fabV. Alternatively: Tetradecanoyl-[acp] + NADP+ <=> trans-Tetradec-2-enoyl-[acp] + NADPH + H+ (R04967, EC 1.3.1.10). Catalysed by enoyl-[acyl-carrier protein] reductase I: CLAM6_20120.
Step 25: Tetradecanoyl-[acp] + Malonyl-[acyl-carrier protein] => 3-Oxohexadecanoyl-[acp]. Tetradecanoyl-[acp] + Malonyl-[acyl-carrier protein] <=> 3-Oxohexadecanoyl-[acp] + CO2 + Acyl-carrier protein (R04968, EC 2.3.1.179, 2.3.1.41). Catalysed by 3-oxoacyl-[acyl-carrier-protein] synthase I: CLAM6_27500, fabB; 3-oxoacyl-[acyl-carrier-protein] synthase II: fabF_1, fabF_2.
Step 26: 3-Oxohexadecanoyl-[acp] => (3R)-3-Hydroxypalmitoyl-[acyl-carrier protein]. (3R)-3-Hydroxypalmitoyl-[acyl-carrier protein] + NADP+ <=> 3-Oxohexadecanoyl-[acp] + NADPH + H+ (R04543, EC 1.1.1.100). Catalysed by 3-oxoacyl-[acyl-carrier protein] reductase: CLAM6_08410, fabG, CLAM6_20720, speA_2, CLAM6_27520.
Step 27: (3R)-3-Hydroxypalmitoyl-[acyl-carrier protein] => trans-Hexadec-2-enoyl-[acp]. (3R)-3-Hydroxypalmitoyl-[acyl-carrier protein] <=> trans-Hexadec-2-enoyl-[acp] + H2O (R04544, EC 4.2.1.59). Catalysed by 3-hydroxyacyl-[acyl-carrier protein] dehydratase / trans-2-decenoyl-[acyl-carrier protein] isomerase: fabA; 3-hydroxyacyl-[acyl-carrier-protein] dehydratase: fabZ.
Step 28: trans-Hexadec-2-enoyl-[acp] => Hexadecanoyl-[acp]. Hexadecanoyl-[acp] + NAD+ <=> trans-Hexadec-2-enoyl-[acp] + NADH + H+ (R04969, EC 1.3.1.9). Catalysed by enoyl-[acyl-carrier protein] reductase I: CLAM6_20120; enoyl-[acyl-carrier protein] reductase / trans-2-enoyl-CoA reductase (NAD+): fabV. Alternatively: Hexadecanoyl-[acp] + NADP+ <=> trans-Hexadec-2-enoyl-[acp] + NADPH + H+ (R04970, EC 1.3.1.10). Catalysed by enoyl-[acyl-carrier protein] reductase I: CLAM6_20120.

Reaction sequence 2 (genes listed for only part of it)
Step 1: Palmitoyl-CoA => trans-Hexadec-2-enoyl-CoA. Palmitoyl-CoA + FAD <=> trans-Hexadec-2-enoyl-CoA + FADH2 (R01279, EC 1.3.99.-). Catalysed by acyl-CoA dehydrogenase: fadE (CLAM6_06350).
Step 2: trans-Hexadec-2-enoyl-CoA <=> (S)-3-Hydroxyhexadecanoyl-CoA. (S)-3-Hydroxyhexadecanoyl-CoA <=> trans-Hexadec-2-enoyl-CoA + H2O (R04738, EC 4.2.1.17). Catalysed by 3-hydroxyacyl-CoA dehydrogenase / enoyl-CoA hydratase / 3-hydroxybutyryl-CoA epimerase / enoyl-CoA isomerase: fadB (CLAM6_06000).
Step 3: (S)-3-Hydroxyhexadecanoyl-CoA <=> 3-Oxopalmitoyl-CoA. (S)-3-Hydroxyhexadecanoyl-CoA + NAD+ <=> 3-Oxopalmitoyl-CoA + NADH + H+ (R04737, EC 1.1.1.35). Catalysed by 3-hydroxyacyl-CoA dehydrogenase / enoyl-CoA hydratase / 3-hydroxybutyryl-CoA epimerase / enoyl-CoA isomerase: fadB.
Step 4: 3-Oxopalmitoyl-CoA <=> Tetradecanoyl-CoA + Acetyl-CoA. Tetradecanoyl-CoA + Acetyl-CoA <=> CoA + 3-Oxopalmitoyl-CoA (R03991, EC 2.3.1.16). Catalysed by acetyl-CoA acyltransferase: fadA (CLAM6_06010).
Step 5: Tetradecanoyl-CoA => trans-Tetradec-2-enoyl-CoA. Tetradecanoyl-CoA + FAD <=> trans-Tetradec-2-enoyl-CoA + FADH2 (R03990, EC 1.3.99.-). Catalysed by acyl-CoA dehydrogenase: fadE.
Step 6: trans-Tetradec-2-enoyl-CoA <=> (S)-3-Hydroxytetradecanoyl-CoA. (S)-3-Hydroxytetradecanoyl-CoA <=> trans-Tetradec-2-enoyl-CoA + H2O (R04740, EC 4.2.1.17). Catalysed by 3-hydroxyacyl-CoA dehydrogenase / enoyl-CoA hydratase / 3-hydroxybutyryl-CoA epimerase / enoyl-CoA isomerase: fadB.
Step 7: (S)-3-Hydroxytetradecanoyl-CoA <=> 3-Oxotetradecanoyl-CoA. (S)-3-Hydroxytetradecanoyl-CoA + NAD+ <=> 3-Oxotetradecanoyl-CoA + NADH (R04739, EC 1.1.1.35). Catalysed by 3-hydroxyacyl-CoA dehydrogenase / enoyl-CoA hydratase / 3-hydroxybutyryl-CoA epimerase / enoyl-CoA isomerase: fadB.
Step 8: 3-Oxotetradecanoyl-CoA <=> Lauroyl-CoA + Acetyl-CoA. Lauroyl-CoA + Acetyl-CoA <=> CoA + 3-Oxotetradecanoyl-CoA (R03858, EC 2.3.1.16). Catalysed by acetyl-CoA acyltransferase: fadA.
Step 9: Lauroyl-CoA => 2-trans-Dodecenoyl-CoA. Lauroyl-CoA + FAD <=> 2-trans-Dodecenoyl-CoA + FADH2 (R03857, EC 1.3.99.-). Catalysed by acyl-CoA dehydrogenase: fadE.
Step 10: 2-trans-Dodecenoyl-CoA <=> (S)-3-Hydroxydodecanoyl-CoA. (S)-3-Hydroxydodecanoyl-CoA <=> 2-trans-Dodecenoyl-CoA + H2O (R04170, EC 4.2.1.17). Catalysed by 3-hydroxyacyl-CoA dehydrogenase / enoyl-CoA hydratase / 3-hydroxybutyryl-CoA epimerase / enoyl-CoA isomerase: fadB.
Step 11: (S)-3-Hydroxydodecanoyl-CoA <=> 3-Oxododecanoyl-CoA. (S)-3-Hydroxydodecanoyl-CoA + NAD+ <=> 3-Oxododecanoyl-CoA + NADH + H+ (R04741, EC 1.1.1.35). Catalysed by 3-hydroxyacyl-CoA dehydrogenase / enoyl-CoA hydratase / 3-hydroxybutyryl-CoA epimerase / enoyl-CoA isomerase: fadB.
Step 12: 3-Oxododecanoyl-CoA <=> Decanoyl-CoA + Acetyl-CoA. Decanoyl-CoA + Acetyl-CoA <=> CoA + 3-Oxododecanoyl-CoA (R04742, EC 2.3.1.16). Catalysed by acetyl-CoA acyltransferase: fadA.
Step 13: Decanoyl-CoA => trans-Dec-2-enoyl-CoA. Decanoyl-CoA + FAD <=> trans-Dec-2-enoyl-CoA + FADH2 (R04754, EC 1.3.99.-). Catalysed by acyl-CoA dehydrogenase: fadE.
Step 14: trans-Dec-2-enoyl-CoA <=> (S)-Hydroxydecanoyl-CoA. (S)-Hydroxydecanoyl-CoA <=> trans-Dec-2-enoyl-CoA + H2O (R04744, EC 4.2.1.17). Catalysed by 3-hydroxyacyl-CoA dehydrogenase / enoyl-CoA hydratase / 3-hydroxybutyryl-CoA epimerase / enoyl-CoA isomerase: fadB.
Step 15: (S)-Hydroxydecanoyl-CoA <=> 3-Oxodecanoyl-CoA. Reaction R04743. No gene is listed for this step.
Step 16: 3-Oxodecanoyl-CoA <=> Octanoyl-CoA + Acetyl-CoA. Octanoyl-CoA + Acetyl-CoA <=> CoA + 3-Oxodecanoyl-CoA (R03778, EC 2.3.1.16). Catalysed by acetyl-CoA acyltransferase: fadA.
Step 17: Octanoyl-CoA => trans-Oct-2-enoyl-CoA. Octanoyl-CoA + FAD <=> trans-Oct-2-enoyl-CoA + FADH2 (R03777, EC 1.3.99.-). Catalysed by acyl-CoA dehydrogenase: fadE.
Step 18: trans-Oct-2-enoyl-CoA <=> (S)-3-Hydroxyoctanoyl-CoA. (S)-3-Hydroxyoctanoyl-CoA <=> trans-Oct-2-enoyl-CoA + H2O (R04746, EC 4.2.1.17). Catalysed by 3-hydroxyacyl-CoA dehydrogenase / enoyl-CoA hydratase / 3-hydroxybutyryl-CoA epimerase / enoyl-CoA isomerase: fadB.
Step 19: (S)-3-Hydroxyoctanoyl-CoA <=> 3-Oxooctanoyl-CoA. (S)-3-Hydroxyoctanoyl-CoA + NAD+ <=> 3-Oxooctanoyl-CoA + NADH + H+ (R04745, EC 1.1.1.35). Catalysed by 3-hydroxyacyl-CoA dehydrogenase / enoyl-CoA hydratase / 3-hydroxybutyryl-CoA epimerase / enoyl-CoA isomerase: fadB.
Step 20: 3-Oxooctanoyl-CoA <=> Hexanoyl-CoA + Acetyl-CoA. Hexanoyl-CoA + Acetyl-CoA <=> CoA + 3-Oxooctanoyl-CoA (R04747, EC 2.3.1.16). Catalysed by acetyl-CoA acyltransferase: fadA.
Step 21: Hexanoyl-CoA => trans-Hex-2-enoyl-CoA. Hexanoyl-CoA + FAD <=> trans-Hex-2-enoyl-CoA + FADH2 (R04751, EC 1.3.99.-). Catalysed by acyl-CoA dehydrogenase: fadE.
Step 22: trans-Hex-2-enoyl-CoA <=> (S)-Hydroxyhexanoyl-CoA. (S)-Hydroxyhexanoyl-CoA <=> trans-Hex-2-enoyl-CoA + H2O (R04749, EC 4.2.1.17). Catalysed by 3-hydroxyacyl-CoA dehydrogenase / enoyl-CoA hydratase / 3-hydroxybutyryl-CoA epimerase / enoyl-CoA isomerase: fadB.
Step 23: (S)-Hydroxyhexanoyl-CoA <=> 3-Oxohexanoyl-CoA. (S)-Hydroxyhexanoyl-CoA + NAD+ <=> 3-Oxohexanoyl-CoA + NADH + H+ (R04748, EC 1.1.1.35). Catalysed by 3-hydroxyacyl-CoA dehydrogenase / enoyl-CoA hydratase / 3-hydroxybutyryl-CoA epimerase / enoyl-CoA isomerase: fadB.
Step 24: 3-Oxohexanoyl-CoA <=> Butanoyl-CoA + Acetyl-CoA. Acetyl-CoA + Butanoyl-CoA <=> CoA + 3-Oxohexanoyl-CoA (R01177, EC 2.3.1.16, 2.3.1.9). Catalysed by acetyl-CoA C-acetyltransferase: phbA-1 (CLAM6_01790), CLAM6_05610; acetyl-CoA acyltransferase: fadA.
Step 25: Butanoyl-CoA <=> Crotonoyl-CoA. Butanoyl-CoA + FAD <=> FADH2 + Crotonoyl-CoA (R01175, EC 1.3.99.-). Catalysed by acyl-CoA dehydrogenase: fadE.
Step 26: Crotonoyl-CoA <=> (S)-3-Hydroxybutanoyl-CoA. (S)-3-Hydroxybutanoyl-CoA <=> Crotonoyl-CoA + H2O (R03026, EC 4.2.1.17). Catalysed by 3-hydroxyacyl-CoA dehydrogenase / enoyl-CoA hydratase / 3-hydroxybutyryl-CoA epimerase / enoyl-CoA isomerase: fadB.
Step 27: (S)-3-Hydroxybutanoyl-CoA <=> Acetoacetyl-CoA. (S)-3-Hydroxybutanoyl-CoA + NAD+ <=> Acetoacetyl-CoA + NADH + H+ (R01975, EC 1.1.1.35). Catalysed by 3-hydroxyacyl-CoA dehydrogenase / enoyl-CoA hydratase / 3-hydroxybutyryl-CoA epimerase / enoyl-CoA isomerase: fadB.
Step 28: Acetoacetyl-CoA <=> Acetyl-CoA. 2 Acetyl-CoA <=> CoA + Acetoacetyl-CoA (R00238, EC 2.3.1.16, 2.3.1.9). Catalysed by acetyl-CoA C-acetyltransferase: phbA-1, CLAM6_05610; acetyl-CoA acyltransferase: fadA.

Reaction sequence 3 (genes listed for only part of it)
Step 1: Acetyl-CoA => Malonyl-CoA. ATP + Acetyl-CoA + HCO3- <=> ADP + Orthophosphate + Malonyl-CoA (R00742, EC 6.4.1.2). Catalysed by acetyl-CoA carboxylase, biotin carboxylase subunit: accC (CLAM6_08090); acetyl-CoA carboxylase carboxyl transferase subunit alpha: accA (CLAM6_31440); acetyl-CoA carboxylase carboxyl transferase subunit beta: accD (CLAM6_10180); acetyl-CoA carboxylase biotin carboxyl carrier protein: CLAM6_08100.
Step 2: Malonyl-CoA => Malonyl-[acyl-carrier protein]. Malonyl-CoA + Acyl-carrier protein <=> CoA + Malonyl-[acyl-carrier protein] (R01626, EC 2.3.1.39). Catalysed by [acyl-carrier-protein] S-malonyltransferase: CLAM6_08910.
Step 3: From the substrate of step 1: Acetyl-CoA => Acetyl-[acyl-carrier protein]. Reaction R01624. No gene is listed for this step.
Step 4: Acetyl-[acyl-carrier protein] + Malonyl-[acyl-carrier protein] => Acetoacetyl-[acp]. Reaction R04355 (CLAM6_27500, fabB, fabF_1, fabF_2), as in step 1 of reaction sequence 1.
  Alternative to steps 3-4: Acetyl-CoA + Malonyl-[acyl-carrier protein] => Acetoacetyl-[acp]. Acetyl-CoA + Malonyl-[acyl-carrier protein] <=> Acetoacetyl-[acp] + CoA + CO2 (R10707, EC 2.3.1.180). Catalysed by acetoacetyl-[acyl-carrier protein] synthase: fabY (CLAM6_30730).

Further reactions
  Hexadecanoic acid => Palmitoyl-CoA. ATP + Hexadecanoic acid + CoA <=> AMP + Palmitoyl-CoA + Diphosphate (R01280, EC 6.2.1.3). Catalysed by long-chain-fatty-acid---CoA ligase: CLAM6_05490, fadD1 (CLAM6_16680).
  Hexadecanoyl-[acp] => 3-Oxostearoyl-[acp]. Hexadecanoyl-[acp] + Malonyl-[acyl-carrier protein] <=> 3-Oxostearoyl-[acp] + Acyl-carrier protein + CO2 (R07762, EC 2.3.1.179, 2.3.1.41). Catalysed by 3-oxoacyl-[acyl-carrier-protein] synthase I: CLAM6_27500, fabB; 3-oxoacyl-[acyl-carrier-protein] synthase II: fabF_1, fabF_2.
  3-Oxostearoyl-[acp] => (3R)-3-Hydroxyoctadecanoyl-[acyl-carrier protein]. 3-Oxostearoyl-[acp] + NADPH + H+ <=> (3R)-3-Hydroxyoctadecanoyl-[acyl-carrier protein] + NADP+ (R07763, EC 1.1.1.100). Catalysed by 3-oxoacyl-[acyl-carrier protein] reductase: CLAM6_08410, fabG, CLAM6_20720, speA_2, CLAM6_27520.
  (3R)-3-Hydroxyoctadecanoyl-[acyl-carrier protein] => (2E)-Octadecenoyl-[acp]. (3R)-3-Hydroxyoctadecanoyl-[acyl-carrier protein] <=> (2E)-Octadecenoyl-[acp] + H2O (R07764, EC 2.3.1.-, 4.2.1.-). Catalysed by 3-hydroxyacyl-[acyl-carrier-protein] dehydratase: fabZ.
  (2E)-Octadecenoyl-[acp] => Octadecanoyl-[acyl-carrier protein]. (2E)-Octadecenoyl-[acp] + NADH + H+ <=> Octadecanoyl-[acyl-carrier protein] + NAD+ (R07765, EC 1.3.1.9). Catalysed by enoyl-[acyl-carrier protein] reductase I: CLAM6_20120.

The pathway described above: Fatty acid metabolism - Cobetia sp. AM6
KEGG pathway cobe01212
Class: Pathway map

Modules complete in this genome
  beta-Oxidation, acyl-CoA synthesis (M00086)
  Fatty acid biosynthesis, initiation (M00082)
  Fatty acid biosynthesis, elongation (M00083)
  beta-Oxidation (M00087)

Related pathways
  Citrate cycle (TCA cycle)
